NAD metabolism in Mycoplasma hyopneumoniae 232
Subsystem of AGORA2 Mycoplasma hyopneumoniae 232, a genome-scale metabolic model of Mycoplasma hyopneumoniae 232, version 2.01. It holds 8 reactions and 9 genes.
Reactions are grouped by the subsystem they have in other AGORA2 strains.

1. nicotinamide-nucleotide adenylyltransferase, EC 2.7.7.1, 2.7.7.18
   ATP + H+ + NMN -> NAD+ + Diphosphate  (cytoplasm)
   Genes: MHP_RS02435 or WP_011206308.1

2. Purine-Nucleoside Phosphorylase, EC 2.4.2.-, 2.4.2.1
   phosphate + N-Ribosylnicotinamide <-> H+ + Nicotinamide + alpha-D-Ribose 1-phosphate  (cytoplasm)
   Genes: MHP_RS01555 or WP_011206134.1

3. nucleotide phosphatase, EC 2.4.2.1
   H+ + Nicotinate + alpha-D-Ribose 1-phosphate <-> Nicotinate D-ribonucleoside + phosphate  (cytoplasm)
   Genes: MHP_RS01555 or WP_011206134.1

4. NAD synthase (nh3), EC 6.3.1.5, 6.3.5.1
   ATP + Deamino-NAD+ + Ammonium -> AMP + H+ + NAD+ + Diphosphate  (cytoplasm)
   Genes: 295358.5.511.peg

5. NAPRTase, EC 2.4.2.11
   H+ + Nicotinate + 5-Phospho-alpha-D-ribose 1-diphosphate -> Nicotinate D-ribonucleotide + Diphosphate  (cytoplasm)
   Genes: WP_011206242.1 or MHP_RS02110

6. Nicotinate-Nucleotide Adenylyltransferase, EC 2.7.7.1, 2.7.7.18
   ATP + H+ + Nicotinate D-ribonucleotide -> Deamino-NAD+ + Diphosphate  (cytoplasm)
   Genes: 295358.5.514_4.peg

7. Nicotinate-nucleotide dimethylbenzimidazole phosphoribosyltransferase, EC 2.4.2.21
   5,6-Dimethylbenzimidazole + Nicotinate D-ribonucleotide -> N1-(5-Phospho-alpha-D-ribosyl)-5,6-dimethylbenzimidazole + H+ + Nicotinate  (cytoplasm)

8. Nicotinate D-Ribonucleotide Phosphohydrolase, EC 3.1.3.-, 3.1.3.5
   H2O + Nicotinate D-ribonucleotide -> Nicotinate D-ribonucleoside + phosphate  (cytoplasm)
   Genes: MHP_RS03290